G_Brassinosteroid biosynthesis in an organism or community that the file does not name
Subsystem of redball (asaldivar93/haematococcus_lacustris), a genome-scale metabolic model of an organism or community that the file does not name. It holds 9 reactions and 12 genes.

reaction | equation | compartment | EC | gene rule | PMID
Delta5-3-ketosteroid isomerase | Campesterol -> Campest-4-en-3beta-ol | cytoplasm | - | - | -
3-beta-hydroxysteroid dehydrogenase | NAD+ + Campest-4-en-3beta-ol -> H+ + NADH + Campest-4-en-3-one | cytoplasm | - | - | -
5alpha-campestan-3-one:NADP+ delta4-oxidoreductase | H+ + NADPH + Campest-4-en-3-one -> NADP+ + 5alpha-Campestan-3-one | cytoplasm | - | KAJ9523535.1 or KAJ9523789.1 | -
campestanol synthesis | H+ + NADH + 5alpha-Campestan-3-one -> NAD+ + Campestanol | cytoplasm | - | - | -
campestanol hydroxylase | H+ + NADPH + O2 + Campestanol -> H2O + NADP+ + 6alpha-Hydroxycampestanol | cytoplasm | - | - | -
6alpha-hydroxycampestanol dehydrogenase | NAD+ + 6alpha-Hydroxycampestanol -> H+ + NADH + 6-Oxocampestanol | cytoplasm | - | - | -
6-oxocampestanol,NADPH:brassinosteroid C22alpha-hydroxylase | H+ + NADPH + O2 + 6-Oxocampestanol -> H2O + NADP+ + Cathasterone | cytoplasm | - | KAJ9533568.1 or KAJ9533569.1 or KAJ9533939.1 | -
cathasterone:brassinosteroid C23alpha-hydroxylase | H+ + NADPH + O2 + Cathasterone -> H2O + NADP+ + Teasterone | cytoplasm | - | - | -
teasterone:brassinosteroid C3-oxidoreductase | NAD+ + Teasterone -> H+ + NADH + 3-Dehydroteasterone | cytoplasm | - | KAJ9525203.1 or KAJ9525317.1 or KAJ9529522.1 or KAJ9530232.1 or KAJ9518123.1 or KAJ9518469.1 or KAJ9518477.1 or KAJ9525203.1 or KAJ9525317.1 or KAJ9529522.1 or KAJ9530232.1 | -